One subsystem of Path2Models BMID000000140837, a genome-scale metabolic model of Brucella abortus (strain S19): 4 reactions and 8 genes.
The model assigns no subsystems; reactions are grouped by the KEGG pathway of their KEGG reaction, so a group may be only a fragment of its pathway. Arrows are two-way because the pipeline did not curate directions.

1. 5,10-Methylenetetrahydrofolate:glycine hydroxymethyltransferase, EC 2.1.2.1
   (6R)-5,10-methylenetetrahydrofolate + H2O + glycine <-> L-serine + (6S)-5,6,7,8-tetrahydrofolate  (intracellular)
   Genes: BAbS19_I07360 or BAbS19_II04830 or MetaCyc_GHI6_726_MONOMER

2. D-Mannitol:NAD+ 2-oxidoreductase, EC 4.2.1.66
   H2O + hydrogen cyanide <-> formamide  (intracellular)
   Genes: MetaCyc_GHI6_1764_MONOMER

3. L-Asparagine amidohydrolase, EC 3.5.1.1, 3.5.1.38, 3.5.5.4
   NH4(+) + L-aspartate(1-) <-> L-asparagine zwitterion + H2O  (intracellular)
   Genes: BAbS19_I18390 or BAbS19_I18410 or MetaCyc_GHI6_1846_MONOMER or MetaCyc_GHI6_1848_MONOMER

4. L-aspartate:ammonia ligase (AMP-forming), EC 6.3.1.1, 6.3.5.4
   H(+) + diphosphate(3-) + AMP + L-asparagine zwitterion <-> NH4(+) + ATP + L-aspartate(1-)  (intracellular)
   Genes: BAbS19_I18390 or BAbS19_I18410

Genes: BAbS19_I18390, BAbS19_I18410, MetaCyc_GHI6_1846_MONOMER, MetaCyc_GHI6_1848_MONOMER, BAbS19_I07360, BAbS19_II04830, MetaCyc_GHI6_726_MONOMER, MetaCyc_GHI6_1764_MONOMER

Subsystem: Cyanoamino acid metabolism